KBase model GCF_001887595.1: Oxidative Phosphorylation
Organism: Luteibacter rhizovicinus DSM 16549
8 reactions and 21 genes.
The model file names no subsystems; reactions are grouped by the subsystem or pathway that their identifiers have in BiGG, VMH, KEGG or MetaCyc, so a group may be only a fragment of its pathway.

1. hydrogenase (ubiquinone-8: 2 protons), EC 1.18.99.1
   2 H+ [cytosol] + H2 [cytosol] + Ubiquinone-8 [cytosol] -> 2 H+ [extracellular space] + Ubiquinol-8 [cytosol]
   Genes: BJI69_RS09790 and BJI69_RS19165

2. succinate dehyrdogenase
   FADH2 + Ubiquinone-8 -> FAD + H+ + Ubiquinol-8  (cytosol)
   Genes: (BJI69_RS16825 and BJI69_RS16820) or BJI69_RS16810 or BJI69_RS16815

3. quinone reductase, EC 1.6.5.2, 1.6.5.3
   NADH + H+ + 2-Demethylmenaquinone 8 -> NAD + 2-Demethylmenaquinol 8  (cytosol)
   Genes: BJI69_RS17200

4. Glucose dehydrogenase (ubiquinone-8 as acceptor)
   H2O [cytosol] + D-Glucose [cytosol] + Ubiquinone-8 [extracellular space] -> H+ [cytosol] + GLCN [cytosol] + Ubiquinol-8 [extracellular space]
   Genes: BJI69_RS09070

5. formate dehydrogenase (quinone-8: 2 protons), EC 1.2.2.1
   Formate [cytosol] + 3 H+ [cytosol] + Ubiquinone-8 [cytosol] -> CO2 [cytosol] + 2 H+ [extracellular space] + Ubiquinol-8 [cytosol]
   Genes: BJI69_RS17515 and BJI69_RS17505 and BJI69_RS21985 and BJI69_RS17510

6. NADH dehydrogenase (menaquinone-8 & 0 protons), EC 1.6.5.3
   NADH + H+ + Menaquinone 8 -> NAD + Menaquinol 8  (cytosol)
   Genes: BJI69_RS17200

7. cytochrome oxidase bd (menaquinol-8: 2 protons)
   0.5 O2 [cytosol] + 2 H+ [cytosol] + Menaquinol 8 [cytosol] -> H2O [cytosol] + 2 H+ [extracellular space] + Menaquinone 8 [cytosol]
   Genes: BJI69_RS13195 or BJI69_RS06375 or (BJI69_RS09790 and BJI69_RS19165) or BJI69_RS13190 or BJI69_RS06365 or (BJI69_RS09795 and BJI69_RS19170) or BJI69_RS16810 or BJI69_RS06360 or BJI69_RS06370

8. glycerol-3-phosphate dehydrogenase (menaquinone-8), EC 1.1.99.5
   Glycerol-3-phosphate + Menaquinone 8 -> Glycerone-phosphate + Menaquinol 8  (cytosol)
   Genes: BJI69_RS10165